One subsystem of GCA_900475675.1 (dienerlab/2026_strain_course), a genome-scale metabolic model of an organism or community that the file does not name: 4 reactions and 1 gene.

1. L-threonine acetaldehyde-lyase (glycine-forming), EC 4.1.2.48, 4.1.2.5
   L-Threonine → Acetaldehyde + Glycine  (cytosol)
   KEGG R00751; MetaNetX MNXR104833

2. L-Allothreonine acetaldehyde-lyase, EC 4.1.2.48, 4.1.2.5
   L-Allothreonine ⇌ Acetaldehyde + Glycine  (cytosol)
   KEGG R06171; MetaNetX MNXR104834

3. acetaldehyde:NAD+ oxidoreductase (CoA-acetylating), EC 1.2.1.10
   NAD + CoA + Acetaldehyde ⇌ H+ + NADH + Acetyl-CoA  (cytosol)
   Genes: LS483403_1_204
   KEGG R00228; MetaNetX MNXR95210

4. butanal:NAD+ oxidoreductase (CoA-acylating), EC 1.2.1.10
   NAD + CoA + Butanal ⇌ H+ + NADH + Butyryl-CoA  (cytosol)
   Genes: LS483403_1_204
   KEGG R01172; MetaNetX MNXR96320

Subsystem: L-threonine degradation IV